One subsystem of AGORA2 Escherichia coli 2850750, a genome-scale metabolic model of Escherichia coli 2850750, version 2.01: 1158 reactions (part 4 of 5).

692. beta-glucuronidase reaction product export Isosorbide 5-Mononitrate, periplasmatic
   Isosorbide 5-Mononitrate [cytosol] -> Isosorbide 5-Mononitrate [periplasm]

693. Isosorbide 5-Mononitrate  diffusion extracellular to periplasm
   Isosorbide 5-Mononitrate [extracellular space] <-> Isosorbide 5-Mononitrate [periplasm]

694. Ketoprofen Glucuronide diffusion extracellular to periplasm
   Ketoprofen Glucuronide [extracellular space] <-> Ketoprofen Glucuronide [periplasm]

695. Glucuronate transport in via proton symport Ketoprofen Glucuronide, periplasmatic
   H+ [periplasm] + Ketoprofen Glucuronide [periplasm] -> H+ [cytosol] + Ketoprofen Glucuronide [cytosol]

696. beta-glucuronidase reaction product export Ketoprofen (2-(3-Benzoylphenyl)Propionic Acid), periplasmatic
   Ketoprofen (2-(3-Benzoylphenyl)Propionic Acid) [cytosol] -> Ketoprofen (2-(3-Benzoylphenyl)Propionic Acid) [periplasm]

697. Ketoprofen (2-(3-Benzoylphenyl)Propionic Acid) diffusion extracellular to periplasm
   Ketoprofen (2-(3-Benzoylphenyl)Propionic Acid) [extracellular space] <-> Ketoprofen (2-(3-Benzoylphenyl)Propionic Acid) [periplasm]

698. potassium diffusion extracellular to periplasm
   potassium [extracellular space] <-> potassium [periplasm]

699. potassium transport via uniport reversible (facilitated diffusion), periplasmatic
   potassium [periplasm] <-> potassium [cytosol]

700. potassium proton antiporter irreversible, periplasmatic
   H+ [periplasm] + potassium [cytosol] -> H+ [cytosol] + potassium [periplasm]

701. Lactulose diffusion extracellular to periplasm
   Lactulose [extracellular space] <-> Lactulose [periplasm]

702. Lactulose transport via proton symport, periplasmatic
   H+ [periplasm] + Lactulose [periplasm] <-> H+ [cytosol] + Lactulose [cytosol]

703. D-lactate diffusion extracellular to periplasm
   D-lactate [extracellular space] <-> D-lactate [periplasm]

704. D-Lactate Transport via Proton Symport, periplasmatic
   H+ [periplasm] + D-lactate [periplasm] <-> H+ [cytosol] + D-lactate [cytosol]

705. L-lactate diffusion extracellular to periplasm
   L-lactate [extracellular space] <-> L-lactate [periplasm]

706. L-Lactate Reversible Transport via Proton Symport, periplasmatic
   H+ [periplasm] + L-lactate [periplasm] <-> H+ [cytosol] + L-lactate [cytosol]

707. Lactose diffusion extracellular to periplasm
   Lactose [extracellular space] <-> Lactose [periplasm]

708. lactose transport via ABC system (import), periplasmatic
   ATP [cytosol] + H2O [cytosol] + Lactose [periplasm] -> ADP [cytosol] + H+ [cytosol] + Lactose [cytosol] + phosphate [cytosol]

709. Lactose transport via proton symport, periplasmatic
   H+ [periplasm] + Lactose [periplasm] <-> H+ [cytosol] + Lactose [cytosol]

710. L-cysteate(1-) diffusion extracellular to periplasm
   L-cysteate(1-) [extracellular space] <-> L-cysteate(1-) [periplasm]

711. L-cysteate transport via ABC system, periplasmatic
   L-cysteate(1-) [periplasm] + ATP [cytosol] + H2O [cytosol] -> L-cysteate(1-) [cytosol] + ADP [cytosol] + H+ [cytosol] + phosphate [cytosol]

712. L-leucine diffusion extracellular to periplasm
   L-leucine [extracellular space] <-> L-leucine [periplasm]

713. L-leucine transport via ABC system, periplasmatic
   ATP [cytosol] + H2O [cytosol] + L-leucine [periplasm] -> ADP [cytosol] + H+ [cytosol] + L-leucine [cytosol] + phosphate [cytosol]

714. L-leucine reversible transport via proton symport, periplasmatic
   H+ [periplasm] + L-leucine [periplasm] <-> H+ [cytosol] + L-leucine [cytosol]

715. beta-glucuronidase reaction product export Losartan-E3174/ losartan-M6, periplasmatic
   Losartan-E3174/ losartan-M6 [cytosol] -> Losartan-E3174/ losartan-M6 [periplasm]

716. Losartan-E3174/ losartan-M6 diffusion extracellular to periplasm
   Losartan-E3174/ losartan-M6 [extracellular space] <-> Losartan-E3174/ losartan-M6 [periplasm]

717. Losartan-N1-glucuronide diffusion extracellular to periplasm
   Losartan-N1-glucuronide [extracellular space] <-> Losartan-N1-glucuronide [periplasm]

718. Glucuronate transport in via proton symport Losartan-N1-glucuronide, periplasmatic
   H+ [periplasm] + Losartan-N1-glucuronide [periplasm] -> H+ [cytosol] + Losartan-N1-glucuronide [cytosol]

719. Losartan-M4 (glucuronide derivative) diffusion extracellular to periplasm
   Losartan-M4 (glucuronide derivative) [extracellular space] <-> Losartan-M4 (glucuronide derivative) [periplasm]

720. Glucuronate transport in via proton symport Losartan-M4 (glucuronide derivative), periplasmatic
   H+ [periplasm] + Losartan-M4 (glucuronide derivative) [periplasm] -> H+ [cytosol] + Losartan-M4 (glucuronide derivative) [cytosol]

721. Losartan-N2-glucuronide / Losartan-M7 diffusion extracellular to periplasm
   Losartan-N2-glucuronide / Losartan-M7 [extracellular space] <-> Losartan-N2-glucuronide / Losartan-M7 [periplasm]

722. Glucuronate transport in via proton symport Losartan-N2-glucuronide / Losartan-M7, periplasmatic
   H+ [periplasm] + Losartan-N2-glucuronide / Losartan-M7 [periplasm] -> H+ [cytosol] + Losartan-N2-glucuronide / Losartan-M7 [cytosol]

723. beta-glucuronidase reaction product export Losartan, periplasmatic
   Losartan [cytosol] -> Losartan [periplasm]

724. Losartan diffusion extracellular to periplasm
   Losartan [extracellular space] <-> Losartan [periplasm]

725. Glycodeoxycholic Acid diffusion extracellular to periplasm
   Glycodeoxycholic Acid [extracellular space] <-> Glycodeoxycholic Acid [periplasm]

726. Maltohexaose diffusion extracellular to periplasm
   Maltohexaose [extracellular space] <-> Maltohexaose [periplasm]

727. maltohexaose transport via ABC system, periplasmatic
   ATP [cytosol] + H2O [cytosol] + Maltohexaose [periplasm] -> ADP [cytosol] + H+ [cytosol] + Maltohexaose [cytosol] + phosphate [cytosol]

728. maltotriose diffusion extracellular to periplasm
   maltotriose [extracellular space] <-> maltotriose [periplasm]

729. Maltotriose transport via ABC system, periplasmatic, EC 3.6.3
   ATP [cytosol] + H2O [cytosol] + maltotriose [periplasm] -> ADP [cytosol] + H+ [cytosol] + maltotriose [cytosol] + phosphate [cytosol]

730. Maltose diffusion extracellular to periplasm
   Maltose [extracellular space] <-> Maltose [periplasm]

731. maltose transport via ABC system, periplasmatic, EC 3.6.3.19
   ATP [cytosol] + H2O [cytosol] + Maltose [periplasm] -> ADP [cytosol] + H+ [cytosol] + Maltose [cytosol] + phosphate [cytosol]

732. maltose transport via PEP:Pyr PTS, periplasmatic
   Maltose [periplasm] + Phosphoenolpyruvate [cytosol] -> Maltose 6-phosphate [cytosol] + Pyruvate [cytosol]

733. (S)-malate(2-) diffusion extracellular to periplasm
   L-malate [extracellular space] <-> L-malate [periplasm]

734. Malate transport via proton symport (2 H), periplasmatic
   2 H+ [periplasm] + L-malate [periplasm] -> 2 H+ [cytosol] + L-malate [cytosol]

735. L-malate reversible transport via proton symport, periplasmatic
   H+ [periplasm] + L-malate [periplasm] <-> H+ [cytosol] + L-malate [cytosol]

736. D-Mannose 6-phosphate diffusion extracellular to periplasm
   D-Mannose 6-phosphate [extracellular space] <-> D-Mannose 6-phosphate [periplasm]

737. Mannose-6-phosphate transport via phosphate antiport, periplasmatic
   D-Mannose 6-phosphate [periplasm] + 2 phosphate [cytosol] -> D-Mannose 6-phosphate [cytosol] + 2 phosphate [periplasm]

738. mannotriose (beta-1,4) diffusion extracellular to periplasm
   mannotriose (beta-1,4) [extracellular space] <-> mannotriose (beta-1,4) [periplasm]

739. mannotriose transport via ABC transporter, periplasmatic
   ATP [cytosol] + H2O [cytosol] + mannotriose (beta-1,4) [periplasm] -> ADP [cytosol] + H+ [cytosol] + mannotriose (beta-1,4) [cytosol] + phosphate [cytosol]

740. D-Mannose diffusion extracellular to periplasm
   D-Mannose [extracellular space] <-> D-Mannose [periplasm]

741. mannose transport via ABC transporter, periplasmatic
   ATP [cytosol] + H2O [cytosol] + D-Mannose [periplasm] -> ADP [cytosol] + H+ [cytosol] + D-Mannose [cytosol] + phosphate [cytosol]

742. D-mannose transport via PEP:Pyr PTS, periplasmatic
   D-Mannose [periplasm] + Phosphoenolpyruvate [cytosol] -> D-Mannose 6-phosphate [cytosol] + Pyruvate [cytosol]

743. Midazolam-Glucuronide diffusion extracellular to periplasm
   Midazolam-Glucuronide [extracellular space] <-> Midazolam-Glucuronide [periplasm]

744. Glucuronate transport in via proton symport Midazolam-glucuronide, periplasmatic
   H+ [periplasm] + Midazolam-Glucuronide [periplasm] -> H+ [cytosol] + Midazolam-Glucuronide [cytosol]

745. Midazolam Glucuronide diffusion extracellular to periplasm
   Midazolam Glucuronide [extracellular space] <-> Midazolam Glucuronide [periplasm]

746. Glucuronate transport in via proton symport Midazolam Glucuronide, periplasmatic
   H+ [periplasm] + Midazolam Glucuronide [periplasm] -> H+ [cytosol] + Midazolam Glucuronide [cytosol]

747. beta-glucuronidase reaction product export Midazolam, periplasmatic
   Midazolam [cytosol] -> Midazolam [periplasm]

748. Midazolam diffusion extracellular to periplasm
   Midazolam [extracellular space] <-> Midazolam [periplasm]

749. Melibiose diffusion extracellular to periplasm
   Melibiose [extracellular space] <-> Melibiose [periplasm]

750. Melibiose transport in via symport, reversible, periplasmatic
   H+ [periplasm] + Melibiose [periplasm] <-> H+ [cytosol] + Melibiose [cytosol]

751. methanol diffusion extracellular to periplasm
   methanol [extracellular space] <-> methanol [periplasm]

752. Methanol Diffusion, periplasmatic
   methanol [periplasm] <-> methanol [cytosol]

753. L-methionyl-L-alanine diffusion extracellular to periplasm
   L-methionyl-L-alanine [extracellular space] <-> L-methionyl-L-alanine [periplasm]

754. L-methionyl-L-alanine transport via ABC system, periplasmatic
   ATP [cytosol] + H2O [cytosol] + L-methionyl-L-alanine [periplasm] -> ADP [cytosol] + H+ [cytosol] + L-methionyl-L-alanine [cytosol] + phosphate [cytosol]

755. L-methionine-R-sulfoxide diffusion extracellular to periplasm
   L-methionine-R-sulfoxide [extracellular space] <-> L-methionine-R-sulfoxide [periplasm]

756. L-methionine R-oxide transport via ABC system, periplasmatic
   ATP [cytosol] + H2O [cytosol] + L-methionine-R-sulfoxide [periplasm] -> ADP [cytosol] + H+ [cytosol] + L-methionine-R-sulfoxide [cytosol] + phosphate [cytosol]

757. L-Methionine Sulfoxide diffusion extracellular to periplasm
   L-Methionine Sulfoxide [extracellular space] <-> L-Methionine Sulfoxide [periplasm]

758. L-methionine S-oxide transport via ABC system, periplasmatic
   ATP [cytosol] + H2O [cytosol] + L-Methionine Sulfoxide [periplasm] -> ADP [cytosol] + H+ [cytosol] + L-Methionine Sulfoxide [cytosol] + phosphate [cytosol]

759. D-Methionine diffusion extracellular to periplasm
   D-Methionine [extracellular space] <-> D-Methionine [periplasm]

760. D-methionine transport via ABC system, periplasmatic
   ATP [cytosol] + H2O [cytosol] + D-Methionine [periplasm] -> ADP [cytosol] + H+ [cytosol] + D-Methionine [cytosol] + phosphate [cytosol]

761. L-methionine diffusion extracellular to periplasm
   L-methionine [extracellular space] <-> L-methionine [periplasm]

762. L-methionine transport via ABC system, periplasmatic
   ATP [cytosol] + H2O [cytosol] + L-methionine [periplasm] -> ADP [cytosol] + H+ [cytosol] + L-methionine [cytosol] + phosphate [cytosol]

763. magnesium diffusion extracellular to periplasm
   magnesium [extracellular space] <-> magnesium [periplasm]

764. magnesium transport via ABC system, periplasmatic
   ATP [cytosol] + H2O [cytosol] + magnesium [periplasm] -> ADP [cytosol] + H+ [cytosol] + magnesium [cytosol] + phosphate [cytosol]

765. magnesium transport in/out via permease (no H+), periplasmatic
   magnesium [cytosol] <-> magnesium [periplasm]

766. Misonidazole Glucuronide diffusion extracellular to periplasm
   Misonidazole Glucuronide [extracellular space] <-> Misonidazole Glucuronide [periplasm]

767. Glucuronate transport in via proton symport Misonidazole Glucuronide, periplasmatic
   H+ [periplasm] + Misonidazole Glucuronide [periplasm] -> H+ [cytosol] + Misonidazole Glucuronide [cytosol]

768. beta-glucuronidase reaction product export Misonidazole, periplasmatic
   Misonidazole [cytosol] -> Misonidazole [periplasm]

769. Misonidazole diffusion extracellular to periplasm
   Misonidazole [extracellular space] <-> Misonidazole [periplasm]

770. Menaquinone Secretion/ Uptake (Menaquinone 8), periplasmatic
   Menaquinone 8 [cytosol] <-> Menaquinone 8 [periplasm]

771. Menaquinone 8 diffusion extracellular to periplasm
   Menaquinone 8 [extracellular space] <-> Menaquinone 8 [periplasm]

772. Mn2+ diffusion extracellular to periplasm
   Mn2+ [extracellular space] <-> Mn2+ [periplasm]

773. manganese transport in via proton symport, periplasmatic
   H+ [periplasm] + Mn2+ [periplasm] -> H+ [cytosol] + Mn2+ [cytosol]

774. D-Mannitol diffusion extracellular to periplasm
   D-Mannitol [extracellular space] <-> D-Mannitol [periplasm]

775. mannitol transport via PEP:Pyr PTS, periplasmatic
   D-Mannitol [periplasm] + Phosphoenolpyruvate [cytosol] -> D-Mannitol 1-phosphate [cytosol] + Pyruvate [cytosol]

776. 3-(n-Morpholino)Propanesulfonic Acid diffusion extracellular to periplasm
   3-(n-Morpholino)Propanesulfonic Acid [extracellular space] <-> 3-(n-Morpholino)Propanesulfonic Acid [periplasm]

777. MOPS transport via ABC system, periplasmatic
   ATP [cytosol] + H2O [cytosol] + 3-(n-Morpholino)Propanesulfonic Acid [periplasm] -> ADP [cytosol] + H+ [cytosol] + 3-(n-Morpholino)Propanesulfonic Acid [cytosol] + phosphate [cytosol]

778. Menaquinone 7 secretion, periplasmatic
   Menaquinone 7 [cytosol] -> Menaquinone 7 [periplasm]

779. Menaquinone 7 diffusion extracellular to periplasm
   Menaquinone 7 [extracellular space] <-> Menaquinone 7 [periplasm]

780. Morphine 3-Glucuronide diffusion extracellular to periplasm
   Morphine 3-Glucuronide [extracellular space] <-> Morphine 3-Glucuronide [periplasm]

781. Glucuronate transport in via proton symport Morphine 3-Glucuronide, periplasmatic
   H+ [periplasm] + Morphine 3-Glucuronide [periplasm] -> H+ [cytosol] + Morphine 3-Glucuronide [cytosol]

782. Morphine 6-Glucuronide diffusion extracellular to periplasm
   Morphine 6-Glucuronide [extracellular space] <-> Morphine 6-Glucuronide [periplasm]

783. Glucuronate transport in via proton symport Morphine 6-Glucuronide, periplasmatic
   H+ [periplasm] + Morphine 6-Glucuronide [periplasm] -> H+ [cytosol] + Morphine 6-Glucuronide [cytosol]

784. beta-glucuronidase reaction product export Morphine, periplasmatic
   Morphine [cytosol] -> Morphine [periplasm]

785. Morphine diffusion extracellular to periplasm
   Morphine [extracellular space] <-> Morphine [periplasm]

786. methanesulfonate diffusion extracellular to periplasm
   methanesulfonate [extracellular space] <-> methanesulfonate [periplasm]

787. methanesulfonate transport via ABC system (periplasm), periplasmatic
   ATP [cytosol] + H2O [cytosol] + methanesulfonate [periplasm] -> ADP [cytosol] + H+ [cytosol] + methanesulfonate [cytosol] + phosphate [cytosol]

788. Transport of Thf, Extracellular , periplasmatic
   5-Methyltetrahydrofolate [cytosol] -> 5-Methyltetrahydrofolate [periplasm]

789. Metronidazole Beta-D-Glucuronide diffusion extracellular to periplasm
   Metronidazole Beta-D-Glucuronide [extracellular space] <-> Metronidazole Beta-D-Glucuronide [periplasm]

790. Glucuronate transport in via proton symport Metronidazole Beta-D-Glucuronide, periplasmatic
   H+ [periplasm] + Metronidazole Beta-D-Glucuronide [periplasm] -> H+ [cytosol] + Metronidazole Beta-D-Glucuronide [cytosol]

791. beta-glucuronidase reaction product export Metronidazole, periplasmatic
   Metronidazole [cytosol] -> Metronidazole [periplasm]

792. Metronidazole diffusion extracellular to periplasm
   Metronidazole [extracellular space] <-> Metronidazole [periplasm]

793. Sodium diffusion extracellular to periplasm
   Sodium [extracellular space] <-> Sodium [periplasm]

794. Nicotinic acid transport by proton symport reversible, periplasmatic
   H+ [cytosol] + Nicotinate [cytosol] <-> H+ [periplasm] + Nicotinate [periplasm]

795. Nicotinate diffusion extracellular to periplasm
   Nicotinate [extracellular space] <-> Nicotinate [periplasm]

796. Sodium Proton Antiporter (H:Na Is 1:1), periplasmatic
   H+ [periplasm] + Sodium [cytosol] <-> H+ [cytosol] + Sodium [periplasm]

797. Nicotinamide transport by proton symport reversible, periplasmatic
   H+ [cytosol] + Nicotinamide [cytosol] <-> H+ [periplasm] + Nicotinamide [periplasm]

798. Nicotinamide diffusion extracellular to periplasm
   Nicotinamide [extracellular space] <-> Nicotinamide [periplasm]

799. Nitrosochloramphenicol diffusion extracellular to periplasm
   Nitrosochloramphenicol [extracellular space] <-> Nitrosochloramphenicol [periplasm]

800. Transport of Ammonium ion, periplasmatic
   Ammonium [periplasm] <-> Ammonium [cytosol]

801. Ammonium diffusion extracellular to periplasm
   Ammonium [extracellular space] <-> Ammonium [periplasm]

802. NMN diffusion extracellular to periplasm
   NMN [extracellular space] <-> NMN [periplasm]

803. NMN permease, periplasmatic
   NMN [periplasm] -> NMN [cytosol]

804. Nitrite diffusion extracellular to periplasm
   Nitrite [extracellular space] <-> Nitrite [periplasm]

805. nitrite transport in via proton symport, irreversible, periplasmatic
   H+ [periplasm] + Nitrite [periplasm] -> H+ [cytosol] + Nitrite [cytosol]

806. nitrate transport in via nitrite antiport, periplasmatic
   Nitrite [cytosol] + Nitrate [periplasm] -> Nitrite [periplasm] + Nitrate [cytosol]

807. Nitrate diffusion extracellular to periplasm
   Nitrate [extracellular space] <-> Nitrate [periplasm]

808. nitrate transport via ABC system, periplasmatic, EC 3.6.3.26
   ATP [cytosol] + H2O [cytosol] + Nitrate [periplasm] -> ADP [cytosol] + H+ [cytosol] + Nitrate [cytosol] + phosphate [cytosol]

809. nitrate transport in via proton symport, periplasmatic
   H+ [periplasm] + Nitrate [periplasm] -> H+ [cytosol] + Nitrate [cytosol]

810. Nisoldipine (M5) Glucuronide diffusion extracellular to periplasm
   Nisoldipine (M5) Glucuronide [extracellular space] <-> Nisoldipine (M5) Glucuronide [periplasm]

811. Glucuronate transport in via proton symport Nisoldipine (M5) Glucuronide, periplasmatic
   H+ [periplasm] + Nisoldipine (M5) Glucuronide [periplasm] -> H+ [cytosol] + Nisoldipine (M5) Glucuronide [cytosol]

812. beta-glucuronidase reaction product export Nisoldipine (M5), periplasmatic
   Nisoldipine (M5) [cytosol] -> Nisoldipine (M5) [periplasm]

813. Nisoldipine (M5) diffusion extracellular to periplasm
   Nisoldipine (M5) [extracellular space] <-> Nisoldipine (M5) [periplasm]

814. Norverapamil Glucuronide diffusion extracellular to periplasm
   Norverapamil Glucuronide [extracellular space] <-> Norverapamil Glucuronide [periplasm]

815. Glucuronate transport in via proton symport Norverapamil Glucuronide, periplasmatic
   H+ [periplasm] + Norverapamil Glucuronide [periplasm] -> H+ [cytosol] + Norverapamil Glucuronide [cytosol]

816. Norverapamil diffusion extracellular to periplasm
   Norverapamil [extracellular space] <-> Norverapamil [periplasm]

817. Nitrazepam, Benzalin, Neozepam diffusion extracellular to periplasm
   Nitrazepam, Benzalin, Neozepam [extracellular space] <-> Nitrazepam, Benzalin, Neozepam [periplasm]

818. N-Hydroxylated Phenacetin Glucuronide diffusion extracellular to periplasm
   N-Hydroxylated Phenacetin Glucuronide [extracellular space] <-> N-Hydroxylated Phenacetin Glucuronide [periplasm]

819. Glucuronate transport in via proton symport N-Hydroxylated Phenacetin Glucuronide, periplasmatic
   N-Hydroxylated Phenacetin Glucuronide [periplasm] + H+ [periplasm] -> N-Hydroxylated Phenacetin Glucuronide [cytosol] + H+ [cytosol]

820. beta-glucuronidase reaction product export N-Hydroxylated Phenacetin, periplasmatic
   N-Hydroxylated Phenacetin [cytosol] -> N-Hydroxylated Phenacetin [periplasm]

821. N-Hydroxylated Phenacetin diffusion extracellular to periplasm
   N-Hydroxylated Phenacetin [extracellular space] <-> N-Hydroxylated Phenacetin [periplasm]

822. O2 transport in via diffusion, periplasmatic
   O2 [periplasm] -> O2 [cytosol]

823. O2 diffusion extracellular to periplasm
   O2 [extracellular space] <-> O2 [periplasm]

824. octadecanoate (n-C18:0) diffusion extracellular to periplasm
   octadecanoate (n-C18:0) [extracellular space] <-> octadecanoate (n-C18:0) [periplasm]

825. Octadecanoate transport via proton symport, periplasmatic
   H+ [periplasm] + octadecanoate (n-C18:0) [periplasm] -> H+ [cytosol] + octadecanoate (n-C18:0) [cytosol]

826. O-Desmethylepigalantamine Glucuronide diffusion extracellular to periplasm
   O-Desmethylepigalantamine Glucuronide [extracellular space] <-> O-Desmethylepigalantamine Glucuronide [periplasm]

827. Glucuronate transport in via proton symport O-Desmethylepigalantamine Glucuronide, periplasmatic
   H+ [periplasm] + O-Desmethylepigalantamine Glucuronide [periplasm] -> H+ [cytosol] + O-Desmethylepigalantamine Glucuronide [cytosol]

828. beta-glucuronidase reaction product export O-Desmethylepigalantamine, periplasmatic
   O-Desmethylepigalantamine [cytosol] -> O-Desmethylepigalantamine [periplasm]

829. O-Desmethylepigalantamine diffusion extracellular to periplasm
   O-Desmethylepigalantamine [extracellular space] <-> O-Desmethylepigalantamine [periplasm]

830. O-Desmethylgalantamine Glucuronide diffusion extracellular to periplasm
   O-Desmethylgalantamine Glucuronide [extracellular space] <-> O-Desmethylgalantamine Glucuronide [periplasm]

831. Glucuronate transport in via proton symport O-Desmethylgalantamine Glucuronide, periplasmatic
   H+ [periplasm] + O-Desmethylgalantamine Glucuronide [periplasm] -> H+ [cytosol] + O-Desmethylgalantamine Glucuronide [cytosol]

832. beta-glucuronidase reaction product export O-Desmethylgalantamine, periplasmatic
   O-Desmethylgalantamine [cytosol] -> O-Desmethylgalantamine [periplasm]

833. O-Desmethylgalantamine diffusion extracellular to periplasm
   O-Desmethylgalantamine [extracellular space] <-> O-Desmethylgalantamine [periplasm]

834. Etravarine Monohydroxylated Glucuronide (M7) diffusion extracellular to periplasm
   Etravarine Monohydroxylated Glucuronide (M7) [extracellular space] <-> Etravarine Monohydroxylated Glucuronide (M7) [periplasm]

835. Glucuronate transport in via proton symport Etravarine Monohydroxylated Glucuronide (M7), periplasmatic
   H+ [periplasm] + Etravarine Monohydroxylated Glucuronide (M7) [periplasm] -> H+ [cytosol] + Etravarine Monohydroxylated Glucuronide (M7) [cytosol]

836. beta-glucuronidase reaction product export Etravarine Monohydroxylated (M1  M2  M3), periplasmatic
   Etravarine Monohydroxylated (M1, M2, M3) [cytosol] -> Etravarine Monohydroxylated (M1, M2, M3) [periplasm]

837. Etravarine Monohydroxylated (M1, M2, M3) diffusion extracellular to periplasm
   Etravarine Monohydroxylated (M1, M2, M3) [extracellular space] <-> Etravarine Monohydroxylated (M1, M2, M3) [periplasm]

838. Phenobarbital O-Glucuronide diffusion extracellular to periplasm
   Phenobarbital O-Glucuronide [extracellular space] <-> Phenobarbital O-Glucuronide [periplasm]

839. Glucuronate transport in via proton symport Phenobarbital O-Glucuronide, periplasmatic
   H+ [periplasm] + Phenobarbital O-Glucuronide [periplasm] -> H+ [cytosol] + Phenobarbital O-Glucuronide [cytosol]

840. beta-glucuronidase reaction product export P-Hydroxyphenobarbital, periplasmatic
   P-Hydroxyphenobarbital [cytosol] -> P-Hydroxyphenobarbital [periplasm]

841. P-Hydroxyphenobarbital diffusion extracellular to periplasm
   P-Hydroxyphenobarbital [extracellular space] <-> P-Hydroxyphenobarbital [periplasm]

842. Oxalate secretion by diffusion, periplasmatic
   oxalate(2-) [cytosol] -> oxalate(2-) [periplasm]

843. oxalate(2-) diffusion extracellular to periplasm
   oxalate(2-) [extracellular space] <-> oxalate(2-) [periplasm]

844. phenylacetate diffusion extracellular to periplasm
   phenylacetate [extracellular space] <-> phenylacetate [periplasm]

845. phenylacetate transport in via proton symporter, periplasmatic
   H+ [periplasm] + phenylacetate [periplasm] <-> H+ [cytosol] + phenylacetate [cytosol]

846. Lead diffusion extracellular to periplasm
   Lead [extracellular space] <-> Lead [periplasm]

847. Lead (Pb+2) ABC transporter, periplasmatic
   ATP [cytosol] + H2O [cytosol] + Lead [cytosol] -> ADP [cytosol] + H+ [cytosol] + Lead [periplasm] + phosphate [cytosol]

848. p-Cresol diffusion extracellular to periplasm
   p-Cresol [extracellular space] <-> p-Cresol [periplasm]

849. p-cresol transport via proton symport, periplasmatic
   H+ [periplasm] + p-Cresol [periplasm] <-> H+ [cytosol] + p-Cresol [cytosol]

850. Protoheme diffusion extracellular to periplasm
   Protoheme [extracellular space] <-> Protoheme [periplasm]

851. Heme transport via ABC system, periplasmatic
   ATP [cytosol] + H2O [cytosol] + Protoheme [periplasm] -> ADP [cytosol] + H+ [cytosol] + Protoheme [cytosol] + phosphate [cytosol]

852. L-phenylalanine diffusion extracellular to periplasm
   L-phenylalanine [extracellular space] <-> L-phenylalanine [periplasm]

853. L-phenylalanine transport via proton symport, periplasmatic
   H+ [periplasm] + L-phenylalanine [periplasm] -> H+ [cytosol] + L-phenylalanine [cytosol]

854. Transport of L-Phenylalanine  via Diffusion, periplasmatic
   L-phenylalanine [periplasm] <-> L-phenylalanine [cytosol]

855. 3-(3-Hydroxyphenyl)Propionate Glucuronide diffusion extracellular to periplasm
   3-(3-Hydroxyphenyl)Propionate Glucuronide [extracellular space] <-> 3-(3-Hydroxyphenyl)Propionate Glucuronide [periplasm]

856. Glucuronate transport in via proton symport 3-(3-Hydroxyphenyl)Propionate Glucuronide, periplasmatic
   H+ [periplasm] + 3-(3-Hydroxyphenyl)Propionate Glucuronide [periplasm] -> H+ [cytosol] + 3-(3-Hydroxyphenyl)Propionate Glucuronide [cytosol]

857. beta-glucuronidase reaction product export 3-(3-hydroxyphenyl)propionate, periplasmatic
   p-hydroxyphenylpropionic acid [cytosol] -> p-hydroxyphenylpropionic acid [periplasm]

858. p-hydroxyphenylpropionic acid diffusion extracellular to periplasm
   p-hydroxyphenylpropionic acid [extracellular space] <-> p-hydroxyphenylpropionic acid [periplasm]

859. Phenacetin Glucuronide diffusion extracellular to periplasm
   Phenacetin Glucuronide [extracellular space] <-> Phenacetin Glucuronide [periplasm]

860. Glucuronate transport in via proton symport Phenacetin Glucuronide, periplasmatic
   H+ [periplasm] + Phenacetin Glucuronide [periplasm] -> H+ [cytosol] + Phenacetin Glucuronide [cytosol]

861. Pimelate diffusion extracellular to periplasm
   Pimelate [extracellular space] <-> Pimelate [periplasm]

862. pimelate transport via diffusion, reversible, periplasmatic
   Pimelate [periplasm] <-> Pimelate [cytosol]

863. phosphate transport via ABC system, periplasmatic
   ATP [cytosol] + H2O [cytosol] + phosphate [periplasm] -> ADP [cytosol] + H+ [cytosol] + 2 phosphate [cytosol]

864. PIt6b irreversible, periplasmatic
   H+ [periplasm] + phosphate [periplasm] -> H+ [cytosol] + phosphate [cytosol]

865. PIt7ir, periplasmatic
   3 Sodium [periplasm] + phosphate [periplasm] -> 3 Sodium [cytosol] + phosphate [cytosol]

866. hydrogenphosphate diffusion extracellular to periplasm
   phosphate [extracellular space] <-> phosphate [periplasm]

867. (R)-Pantothenate diffusion extracellular to periplasm
   (R)-Pantothenate [extracellular space] <-> (R)-Pantothenate [periplasm]

868. Pantothenate sodium symporter, periplasmatic
   Sodium [periplasm] + (R)-Pantothenate [periplasm] -> Sodium [cytosol] + (R)-Pantothenate [cytosol]

869. Propionate transport via proton symport reversible, periplasmatic
   H+ [cytosol] + Propionate [cytosol] <-> H+ [periplasm] + Propionate [periplasm]

870. propionate diffusion extracellular to periplasm
   Propionate [extracellular space] <-> Propionate [periplasm]

871. Diphosphate exporter, periplasmatic
   Diphosphate [cytosol] -> Diphosphate [periplasm]

872. Diphosphate diffusion extracellular to periplasm
   Diphosphate [extracellular space] <-> Diphosphate [periplasm]

873. Phenylpropanoate diffusion extracellular to periplasm
   Phenylpropanoate [extracellular space] <-> Phenylpropanoate [periplasm]

874. 3-phenylpropionate transport via proton symport, reversible, periplasmatic
   H+ [periplasm] + Phenylpropanoate [periplasm] <-> H+ [cytosol] + Phenylpropanoate [cytosol]

875. Probenecid Acyl Beta-D-Glucuronide diffusion extracellular to periplasm
   Probenecid Acyl Beta-D-Glucuronide [extracellular space] <-> Probenecid Acyl Beta-D-Glucuronide [periplasm]

876. Glucuronate transport in via proton symport Probenecid Acyl Beta-D-Glucuronide, periplasmatic
   H+ [periplasm] + Probenecid Acyl Beta-D-Glucuronide [periplasm] -> H+ [cytosol] + Probenecid Acyl Beta-D-Glucuronide [cytosol]

877. beta-glucuronidase reaction product export Probenecid, periplasmatic
   Probenecid [cytosol] -> Probenecid [periplasm]

878. Probenecid diffusion extracellular to periplasm
   Probenecid [extracellular space] <-> Probenecid [periplasm]

879. Prontosil Glucuronide diffusion extracellular to periplasm
   Prontosil Glucuronide [extracellular space] <-> Prontosil Glucuronide [periplasm]

880. Glucuronate transport in via proton symport Prontosil Glucuronide, periplasmatic
   H+ [periplasm] + Prontosil Glucuronide [periplasm] -> H+ [cytosol] + Prontosil Glucuronide [cytosol]

881. beta-glucuronidase reaction product export Prontosil, periplasmatic
   Prontosil [cytosol] -> Prontosil [periplasm]

882. Prontosil diffusion extracellular to periplasm
   Prontosil [extracellular space] <-> Prontosil [periplasm]

883. Propranolol Glucuronide diffusion extracellular to periplasm
   Propranolol Glucuronide [extracellular space] <-> Propranolol Glucuronide [periplasm]

884. Glucuronate transport in via proton symport Propranolol Glucuronide, periplasmatic
   H+ [periplasm] + Propranolol Glucuronide [periplasm] -> H+ [cytosol] + Propranolol Glucuronide [cytosol]

885. beta-glucuronidase reaction product export Propranolol, periplasmatic
   Propranolol [cytosol] -> Propranolol [periplasm]

886. Propranolol diffusion extracellular to periplasm
   Propranolol [extracellular space] <-> Propranolol [periplasm]

887. L-proline diffusion extracellular to periplasm
   L-proline [extracellular space] <-> L-proline [periplasm]

888. Transport of Proline via Pat4, periplasmatic
   L-proline [periplasm] <-> L-proline [cytosol]

889. L-proline transport via ABC system, periplasmatic
   ATP [cytosol] + H2O [cytosol] + L-proline [periplasm] -> ADP [cytosol] + H+ [cytosol] + phosphate [cytosol] + L-proline [cytosol]

890. L proline transport in via proton symport, periplasmatic
   H+ [periplasm] + L-proline [periplasm] -> H+ [cytosol] + L-proline [cytosol]

891. Na+/Proline-L Symporter, periplasmatic
   Sodium [periplasm] + L-proline [periplasm] -> Sodium [cytosol] + L-proline [cytosol]

892. Paroxetine Mii Glucuronide diffusion extracellular to periplasm
   Paroxetine Mii Glucuronide [extracellular space] <-> Paroxetine Mii Glucuronide [periplasm]

893. Glucuronate transport in via proton symport Paroxetine Mii Glucuronide, periplasmatic
   H+ [periplasm] + Paroxetine Mii Glucuronide [periplasm] -> H+ [cytosol] + Paroxetine Mii Glucuronide [cytosol]

894. beta-glucuronidase reaction product export Paroxetine Mii, periplasmatic
   Paroxetine Mii [cytosol] -> Paroxetine Mii [periplasm]

895. Paroxetine Mii diffusion extracellular to periplasm
   Paroxetine Mii [extracellular space] <-> Paroxetine Mii [periplasm]

896. Paroxetine Mi Glucuronide diffusion extracellular to periplasm
   Paroxetine Mi Glucuronide [extracellular space] <-> Paroxetine Mi Glucuronide [periplasm]

897. Glucuronate transport in via proton symport Paroxetine Mi Glucuronide, periplasmatic
   H+ [periplasm] + Paroxetine Mi Glucuronide [periplasm] -> H+ [cytosol] + Paroxetine Mi Glucuronide [cytosol]

898. beta-glucuronidase reaction product export Paroxetine Mi, periplasmatic
   Paroxetine Mi [cytosol] -> Paroxetine Mi [periplasm]

899. Paroxetine Mi diffusion extracellular to periplasm
   Paroxetine Mi [extracellular space] <-> Paroxetine Mi [periplasm]

900. pitavastatin-glucuronide diffusion extracellular to periplasm
   pitavastatin-glucuronide [extracellular space] <-> pitavastatin-glucuronide [periplasm]

901. Glucuronate transport in via proton symport pitavastatin-glucuronide, periplasmatic
   H+ [periplasm] + pitavastatin-glucuronide [periplasm] -> H+ [cytosol] + pitavastatin-glucuronide [cytosol]

902. beta-glucuronidase reaction product export pitavastatin, periplasmatic
   pitavastatin [cytosol] -> pitavastatin [periplasm]

903. pitavastatin diffusion extracellular to periplasm
   pitavastatin [extracellular space] <-> pitavastatin [periplasm]

904. pravastatin glucuronide diffusion extracellular to periplasm
   pravastatin glucuronide [extracellular space] <-> pravastatin glucuronide [periplasm]

905. Glucuronate transport in via proton symport pravastatin glucuronide, periplasmatic
   H+ [periplasm] + pravastatin glucuronide [periplasm] -> H+ [cytosol] + pravastatin glucuronide [cytosol]

906. beta-glucuronidase reaction product export pravastatin, periplasmatic
   pravastatin [cytosol] -> pravastatin [periplasm]

907. pravastatin diffusion extracellular to periplasm
   pravastatin [extracellular space] <-> pravastatin [periplasm]

908. Pyridoxamine diffusion extracellular to periplasm
   Pyridoxamine [extracellular space] <-> Pyridoxamine [periplasm]

909. Pyridoxamine transport via ECF transporter, periplasmatic
   ATP [cytosol] + H2O [cytosol] + Pyridoxamine [periplasm] -> ADP [cytosol] + H+ [cytosol] + phosphate [cytosol] + Pyridoxamine [cytosol]

910. Pyridoxine diffusion extracellular to periplasm
   Pyridoxine [extracellular space] <-> Pyridoxine [periplasm]

911. Pyridoxine transport via ECF transporter, periplasmatic
   ATP [cytosol] + H2O [cytosol] + Pyridoxine [periplasm] -> ADP [cytosol] + H+ [cytosol] + phosphate [cytosol] + Pyridoxine [cytosol]

912. Pyridoxal diffusion extracellular to periplasm
   Pyridoxal [extracellular space] <-> Pyridoxal [periplasm]

913. Pyridoxal transport via ECF transporter, periplasmatic
   ATP [cytosol] + H2O [cytosol] + Pyridoxal [periplasm] -> ADP [cytosol] + H+ [cytosol] + phosphate [cytosol] + Pyridoxal [cytosol]

914. Lactam N-Glucuronide Of R406 diffusion extracellular to periplasm
   Lactam N-Glucuronide Of R406 [extracellular space] <-> Lactam N-Glucuronide Of R406 [periplasm]

915. Glucuronate transport in via proton symport Lactam N-Glucuronide Of R406, periplasmatic
   H+ [periplasm] + Lactam N-Glucuronide Of R406 [periplasm] -> H+ [cytosol] + Lactam N-Glucuronide Of R406 [cytosol]

916. beta-glucuronidase reaction product export R406, periplasmatic
   R406 [cytosol] -> R406 [periplasm]

917. R406 diffusion extracellular to periplasm
   R406 [extracellular space] <-> R406 [periplasm]

918. Glucuronide R529 diffusion extracellular to periplasm
   Glucuronide R529 [extracellular space] <-> Glucuronide R529 [periplasm]

919. Glucuronate transport in via proton symport Glucuronide R529, periplasmatic
   H+ [periplasm] + Glucuronide R529 [periplasm] -> H+ [cytosol] + Glucuronide R529 [cytosol]

920. beta-glucuronidase reaction product export R529, periplasmatic
   R529 [cytosol] -> R529 [periplasm]

921. R529 diffusion extracellular to periplasm
   R529 [extracellular space] <-> R529 [periplasm]

922. R788 (Fostamatinib) diffusion extracellular to periplasm
   R788 (Fostamatinib) [extracellular space] <-> R788 (Fostamatinib) [periplasm]

923. regorafenib-N-?î?Ö-glucuronide diffusion extracellular to periplasm
   regorafenib-N-ß-glucuronide [extracellular space] <-> regorafenib-N-ß-glucuronide [periplasm]

924. Glucuronate transport in via proton symport regorafenib-glucuronide, periplasmatic
   H+ [periplasm] + regorafenib-N-ß-glucuronide [periplasm] -> H+ [cytosol] + regorafenib-N-ß-glucuronide [cytosol]

925. beta-glucuronidase reaction product export regorafenib, periplasmatic
   Regorafenib [cytosol] -> Regorafenib [periplasm]

926. Regorafenib diffusion extracellular to periplasm
   Regorafenib [extracellular space] <-> Regorafenib [periplasm]

927. Repaglinide Acyl-Beta-D-Glucuronide diffusion extracellular to periplasm
   Repaglinide Acyl-Beta-D-Glucuronide [extracellular space] <-> Repaglinide Acyl-Beta-D-Glucuronide [periplasm]

928. Glucuronate transport in via proton symport Repaglinide Acyl-Beta-D-Glucuronide, periplasmatic
   H+ [periplasm] + Repaglinide Acyl-Beta-D-Glucuronide [periplasm] -> H+ [cytosol] + Repaglinide Acyl-Beta-D-Glucuronide [cytosol]

929. beta-glucuronidase reaction product export Repaglinide, periplasmatic
   Repaglinide [cytosol] -> Repaglinide [periplasm]

930. Repaglinide diffusion extracellular to periplasm
   Repaglinide [extracellular space] <-> Repaglinide [periplasm]

931. Riboflavin diffusion extracellular to periplasm
   Riboflavin [extracellular space] <-> Riboflavin [periplasm]

932. riboflavin transport in via proton symport reversible, periplasmatic
   H+ [periplasm] + Riboflavin [periplasm] <-> H+ [cytosol] + Riboflavin [cytosol]

933. D-ribose diffusion extracellular to periplasm
   D-ribose [extracellular space] <-> D-ribose [periplasm]

934. D-ribose transport via ABC system, periplasmatic, EC 3.6.3.17
   ATP [cytosol] + H2O [cytosol] + D-ribose [periplasm] -> ADP [cytosol] + H+ [cytosol] + phosphate [cytosol] + D-ribose [cytosol]

935. D-ribose transport out via ABC system, periplasmatic
   ATP [cytosol] + H2O [cytosol] + D-ribose [cytosol] -> ADP [cytosol] + H+ [cytosol] + phosphate [cytosol] + D-ribose [periplasm]

936. L-Rhamnose diffusion extracellular to periplasm
   L-Rhamnose [extracellular space] <-> L-Rhamnose [periplasm]

937. L-rhamnose transport via proton symport, periplasmatic
   H+ [periplasm] + L-Rhamnose [periplasm] <-> H+ [cytosol] + L-Rhamnose [cytosol]

Subsystem: Transport, periplasmatic